De Novo Triacylglycerol Biosynthesis TG(a-21:0/a-13:0/i-15:0) (SMP0110514, PW111557)

Organism: Bos taurus
Category: Metabolic

Description
A triglyceride (TG, triacylglycerol, TAG, or triacylglyceride) is an ester derived from glycerol and three fatty acids. Triglycerides are the main constituents of body fat in humans and other animals, as well as vegetable fat. They are also present in the blood to enable the bidirectional transference of adipose fat and blood glucose from the liver, and are a major component of human skin oils (Wikipedia). De novo biosynthesis of triglycerides is also known as the phosphatidic acid pathway, and it is mainly associated with the liver and adipose tissue. All membrane-localized enzymes are coloured dark green in the image. First, dihydroxyacetone phosphate (or glycerone phosphate) from glycolysis is used by the cytosolic enzyme glycerol-3-phosphate dehydrogenase [NAD(+)] to synthesize sn-glycerol 3-phosphate. Second, the mitochondrial outer membrane enzyme glycerol-3-phosphate acyltransferase esterifies an acyl-group to the sn-1 position of sn-glycerol 3-phosphate to form 1-acyl-sn-glycerol 3-phosphate (lysophosphatidic acid or LPA). The next three steps are localized to the endoplasmic reticulum membrane. The enzyme 1-acyl-sn-glycerol-3-phosphate acyltransferase converts LPA into phosphatidic acid (1,2-diacyl-sn-glycerol 3-phosphate) by esterifying an acyl-group to the sn-2 position of the glycerol backbone. Next, magnesium-dependent phosphatidate phosphatase catalyzes the conversion of phosphatidic acid into diacylglycerol. Last, the enzyme diacylglycerol O-acyltransferase synthesizes triacylglycerol from diacylglycerol and a fatty acyl-CoA.

Steps
1. NADH + Dihydroxyacetone phosphate + Hydrogen Ion => NAD + Glycerol 3-phosphate; enzyme: Glycerol-3-phosphate dehydrogenase [NAD(+)], cytoplasmic (GPD1)
2. Anteisoheneicosanoyl-CoA + Glycerol 3-phosphate => Coenzyme A + LPA(a-21:0/0:0); enzyme: Dihydroxyacetone phosphate acyltransferase (GNPAT)
3. Transport: LPA(a-21:0/0:0) [Mitochondrial Outer Membrane] => LPA(a-21:0/0:0) [Endoplasmic Reticulum Membrane]
4. Anteisotridecanoyl-CoA + LPA(a-21:0/0:0) => Coenzyme A + PA(a-21:0/a-13:0); enzyme: 1-acyl-sn-glycerol-3-phosphate acyltransferase alpha (AGPAT1)
5. PA(a-21:0/a-13:0) + Water => DG(a-21:0/a-13:0/0:0) + Phosphate; enzyme: Lipin 1 (LPIN1)
6. DG(a-21:0/a-13:0/0:0) + Isopentadecanoyl-CoA => Coenzyme A + TG(a-21:0/a-13:0/i-15:0); enzyme: Diacylglycerol O-acyltransferase 1 (DGAT1)

Linked pathways
Glycolysis via Dihydroxyacetone phosphate

Proteins
Glycerol-3-phosphate dehydrogenase [NAD(+)], cytoplasmic (GPD1, Q5EA88); Dihydroxyacetone phosphate acyltransferase (GNPAT, A4IF87); Lipin 1 (LPIN1, E1BPE8); Diacylglycerol O-acyltransferase 1 (DGAT1, Q8MK44); 1-acyl-sn-glycerol-3-phosphate acyltransferase alpha (AGPAT1, Q95JH2)

Metabolites
Anteisoheneicosanoyl-CoA; Anteisotridecanoyl-CoA; Coenzyme A; DG(a-21:0/a-13:0/0:0); Dihydroxyacetone phosphate; Glycerol 3-phosphate; Hydrogen Ion; Isopentadecanoyl-CoA; LPA(a-21:0/0:0); NAD; NADH; PA(a-21:0/a-13:0); Phosphate; TG(a-21:0/a-13:0/i-15:0); Water